A KEGG organism pathway
Organism: Virgibacillus sp. SK37 (Prokaryotes > Bacteria > Bacilli > Virgibacillus)
The steps and any description are KEGG's general ones. This genome's genes are matched to them by orthology.

Genes:
- X953_02445: D-alanine--D-alanine ligase [K01921; EC 6.3.2.4]
- X953_14745: alanine racemase [K01775; EC 5.1.1.1]
- X953_03005: alanine racemase [K01775; EC 5.1.1.1]
- X953_12385: UDP-N-acetylmuramoylalanyl-D-glutamate--2,6-diaminopimelate ligase [K01929; EC 6.3.2.10]
- X953_12380: phospho-N-acetylmuramoyl-pentapeptide-transferase [K01000; EC 2.7.8.13]
- X953_04870: UDP-diphospho-muramoylpentapeptide beta-N-acetylglucosaminyltransferase [K02563; EC 2.4.1.227]
- X953_02480: carboxypeptidase [K07260; EC 3.4.17.14]

Name of this pathway: Vancomycin resistance - Virgibacillus sp. SK37
KEGG pathway vir01502
Class: Human Diseases > Drug resistance: antimicrobial
